Pathway: Teichoic acid biosynthesis - Salmonella enterica subsp. enterica serovar Typhimurium U288
KEGG pathway setu00552
Organism: Salmonella enterica subsp. enterica serovar Typhimurium U288 (Prokaryotes > Bacteria > Enterobacteria > Salmonella)
Genes are placed on KEGG's reference pathway by orthology. The organism may not use every step.
Only part of this genome's gene assignments is listed here.
Class: Metabolism > Glycan biosynthesis and metabolism

[Reactions]
- di-trans,poly-cis-Undecaprenyl diphosphate => di-trans,poly-cis-Undecaprenyl phosphate. di-trans,poly-cis-Undecaprenyl diphosphate + H2O <=> di-trans,poly-cis-Undecaprenyl phosphate + Orthophosphate (R05627, EC 3.6.1.27). Catalysed by undecaprenyl-diphosphatase: STU288_16240; undecaprenyl-diphosphatase: STU288_10075.
- UDP-N-acetyl-D-glucosamine + di-trans,poly-cis-Undecaprenyl phosphate => N-Acetyl-alpha-D-glucosaminyl-diphospho-ditrans,octacis-undecaprenol. UDP-N-acetyl-D-glucosamine + di-trans,poly-cis-Undecaprenyl phosphate <=> N-Acetyl-alpha-D-glucosaminyl-diphospho-ditrans,octacis-undecaprenol + UMP (R12859, EC 2.7.8.33). Catalysed by UDP-GlcNAc:undecaprenyl-phosphate/decaprenyl-phosphate GlcNAc-1-phosphate transferase: STU288_19775.
